Metabolite Repair in an organism or community that the file does not name
Subsystem of SRR9219993.asm1 (Gibbons-Lab/2021_microbiome_course_data), a genome-scale metabolic model of an organism or community that the file does not name. It holds 8 reactions and 2 genes.
The model file names no subsystems; reactions are grouped by the subsystem or pathway that their identifiers have in BiGG, VMH, KEGG or MetaCyc, so a group may be only a fragment of its pathway.

- H2O + NADH → (R)-NADHX in the cytosol. NADH hydratase, encoded by k141_2916_164 (can also be spontaneous).
- Adenosine 5'-(3-{5-[(2S)-5-carbamoyl-2-hydroxy-3,4-dihydropyridin-1-yl]-5-deoxy-?-D-ribofuranosyl} dihydrogen diphosphate) ⇌ (R)-NADHX in the cytosol. NADHX epimerase, encoded by k141_532_31.
- H2O + NADH → Adenosine 5'-(3-{5-[(2S)-5-carbamoyl-2-hydroxy-3,4-dihydropyridin-1-yl]-5-deoxy-?-D-ribofuranosyl} dihydrogen diphosphate) in the cytosol. NADH hydratase, encoded by k141_2916_164 (can also be spontaneous).
- ADP + Adenosine 5'-(3-{5-[(2S)-5-carbamoyl-2-hydroxy-3,4-dihydropyridin-1-yl]-5-deoxy-?-D-ribofuranosyl} dihydrogen diphosphate) → AMP + H+ + NADH + Phosphate in the cytosol. NADHX dehydratase, encoded by k141_532_31.
- H2O + NADPH → (R)-NADPHX in the cytosol. NADPH hydratase, encoded by k141_2916_164 (can also be spontaneous).
- (R)-NADPHX ⇌ (S)-NADPHX in the cytosol. NADPHX epimerase, encoded by k141_532_31.
- ADP + (S)-NADPHX → AMP + H+ + NADPH + Phosphate in the cytosol. NADPHX dehydratase, encoded by k141_532_31.
- H2O + NADPH → (S)-NADPHX in the cytosol. NADPH hydratase, encoded by k141_2916_164 (can also be spontaneous).

Genes: k141_2916_164, k141_532_31